One subsystem of The Consensus Genome-Scale Metabolic Model of Yeast (hongzhonglu/digital_cell_course), a genome-scale metabolic model of Saccharomyces cerevisiae S288C: 13 reactions and 15 genes.

reaction | equation | compartment | EC | gene rule | PMID
1-pyrroline-5-carboxylate dehydrogenase | 1-pyrroline-5-carboxylate + 2 H2O + NAD -> H+ + L-glutamate + NADH | mitochondrion | 1.2.1.88 | PUT2 | 387737
aspartate transaminase | L-glutamate + oxaloacetate -> 2-oxoglutarate + L-aspartate | mitochondrion | 2.6.1.1 | AAT1 | 1482685
aspartate transaminase | 2-oxoglutarate + L-aspartate <-> L-glutamate + oxaloacetate | peroxisome | 2.6.1.1 | AAT2 | 9288922
Monoamide of a dicarboxylic acid amidohydrolase | H2O + 2-Oxoglutaramate <-> 2-oxoglutarate + ammonium | cytoplasm | 3.5.1.3 | NIT3 | -
4-aminobutyrate transaminase | 2-oxoglutarate + gamma-aminobutyrate -> L-glutamate + succinic semialdehyde | cytoplasm | 2.6.1.19 | UGA1 | 10590462
aspartate transaminase | 2-oxoglutarate + L-aspartate <-> L-glutamate + oxaloacetate | cytoplasm | 2.6.1.1 | AAT2 | 1859361
glutamine synthetase | ammonium + ATP + L-glutamate -> ADP + H+ + L-glutamine + phosphate | cytoplasm | 6.3.1.2 | GLN1 | 9611819
asparagine synthase (glutamine-hydrolysing) | ATP + H2O + L-aspartate + L-glutamine -> AMP + diphosphate + H+ + L-asparagine + L-glutamate | cytoplasm | 6.3.5.4 | ASN2 or ASN1 | 9881155
L-Alanine:2-oxoglutarate aminotransferase | 2-oxoglutarate + L-alanine <-> L-glutamate + pyruvate | cytoplasm | 2.6.1.2 | ALT2 | -
glutamate synthase (NADH2) | 2-oxoglutarate + H+ + L-glutamine + NADH -> 2 L-glutamate + NAD | cytoplasm | 1.4.1.14 | GLT1 | 9657994
glutamine-fructose-6-phosphate transaminase | D-fructose 6-phosphate + L-glutamine -> alpha-D-glucosamine 6-phosphate + L-glutamate | cytoplasm | 2.6.1.16 | YMR084W or GFA1 | 2656689
succinate-semialdehyde dehydrogenase (NADP) | H2O + NADP(+) + succinic semialdehyde -> 2 H+ + NADPH + succinate | cytoplasm | 1.2.1.16 | UGA2 | 11031268
glutamate dehydrogenase (NADP) | 2-oxoglutarate + ammonium + H+ + NADPH -> H2O + L-glutamate + NADP(+) | cytoplasm | 1.4.1.4 | GDH3 or GDH1 | -

Genes: PUT2, UGA1, ASN2, ASN1, AAT2, AAT1, GDH3, GDH1, GLT1, GLN1, YMR084W, GFA1, UGA2, ALT2, NIT3

Subsystem: Alanine, aspartate and glutamate metabolism